Arginine and proline metabolism in Lactobacillus delbrueckii subsp. delbrueckii DSM 20074 = JCM 1012
Subsystem of Lactobacillus delbrueckii subsp. delbrueckii DSM 20074 = JCM 1012 (Tjmoutinho/Lactobacillus), a genome-scale metabolic model of Lactobacillus delbrueckii subsp. delbrueckii DSM 20074 = JCM 1012. It holds 15 reactions and 12 genes.
The model file names no subsystems; reactions are grouped by the subsystem or pathway that their identifiers have in BiGG, VMH, KEGG or MetaCyc, so a group may be only a fragment of its pathway.

- ATP + L-Glutamate <=> ADP + L-Glutamyl 5-phosphate in the cytosol. ATP:L-glutamate 5-phosphotransferase (EC 2.7.2.11), encoded by 1423823_._3_._peg_._472.
- NADPH + H+ + L-Glutamyl 5-phosphate => NADP + Phosphate + L-Glutamate5-semialdehyde in the cytosol. L-glutamate-5-semialdehyde:NADP+ 5-oxidoreductase (phosphorylating) (EC 1.2.1.41), encoded by 1423823_._3_._peg_._473.
- L-Glutamate5-semialdehyde => H2O + H+ + 1-Pyrroline-5-carboxylate in the cytosol. L-glutamate 5-semialdehyde dehydratase (spontaneous), no gene assigned.
- NADP + L-Proline <=> NADPH + 2 H+ + 1-Pyrroline-5-carboxylate in the cytosol. L-Proline:NADP+ 5-oxidoreductase (EC 1.5.1.2), encoded by 1423823_._3_._peg_._474.
- NAD + L-Proline <=> NADH + 2 H+ + 1-Pyrroline-5-carboxylate in the cytosol. L-Proline:NAD+ 5-oxidoreductase (EC 1.5.1.2), encoded by 1423823_._3_._peg_._474.
- L-Glutamate + L-Glutamate5-semialdehyde => 2-Oxoglutarate + Ornithine in the cytosol. L-Ornithine:2-oxo-acid aminotransferase (EC 2.6.1.13), no gene assigned.
- Ornithine + H+ => CO2 + Putrescine in the cytosol. L-ornithine carboxy-lyase (putrescine-forming) (EC 4.1.1.17), encoded by (1423823_._3_._peg_._438 or 1423823_._3_._peg_._439) or 1423823_._3_._peg_._1368.
- Ornithine + Carbamoylphosphate => Phosphate + H+ + Citrulline in the cytosol. Carbamoyl-phosphate:L-ornithine carbamoyltransferase (EC 2.1.3.3), encoded by 1423823_._3_._peg_._1580.
- H2O + H+ + Creatinine <=> NH3 + N-Methylhydantoin in the cytosol. Creatinine iminohydrolase (EC 3.5.4.1, 3.5.4.21), encoded by 1423823_._3_._peg_._1751.
- NH3 + 2,5-Dioxopentanoate => H2O + H+ + 1-Pyrroline-4-hydroxy-2-carboxylate in the cytosol. 1-Pyrroline-4-hydroxy-2-carboxylate aminohydrolase (decyclizing) (EC 3.5.4.22), encoded by 1423823_._3_._peg_._1747 or 1423823_._3_._peg_._1748.
- H2O + NADP + gamma-glutamyl-gamma-butyraldehyde => NADPH + 2 H+ + gamma-Glutamyl-GABA in the cytosol. gamma-glutamyl-gamma aminobutyric acid dehydrogenase (EC 1.2.1.-), encoded by 1423823_._3_._peg_._92.
- H2O + L-Arginine => NH3 + Citrulline in the cytosol. L-Arginine iminohydrolase (EC 3.5.3.6), encoded by 1423823_._3_._peg_._1578 or 1423823_._3_._peg_._1578.
- H2O + NAD + 4-Aminobutanal => NADH + 2 H+ + GABA in the cytosol. 4-aminobutanal:NAD+ 1-oxidoreductase (EC 1.2.1.-, 1.2.1.19, 1.2.1.3), encoded by 1423823_._3_._peg_._92.
- H2O + NAD + gamma-glutamyl-gamma-butyraldehyde => NADH + 2 H+ + gamma-Glutamyl-GABA in the cytosol. rxn05126 (EC 1.2.1.-), encoded by 1423823_._3_._peg_._92.
- 2 H2O + 2 H+ + N2-Succinyl-L-arginine => CO2 + 2 NH3 + N2-Succinyl-L-ornithine in the cytosol. N2-succinyl-L-arginine iminohydrolase (decarboxylating) (EC 2.6.1.69, 3.5.3.23), encoded by 1423823_._3_._peg_._1578.